Glycerolipid metabolism in Dolosicoccus paucivorans
Subsystem of 84521.0 (lanl/friendlyNets), a genome-scale metabolic model of Dolosicoccus paucivorans. It holds 4 reactions and 9 genes.
The model file names no subsystems; reactions are grouped by the subsystem or pathway that their identifiers have in BiGG, VMH, KEGG or MetaCyc, so a group may be only a fragment of its pathway.

reaction | equation | compartment | EC | gene rule | PMID
glycerol:NAD+ 2-oxidoreductase | NAD + Glycerol <-> Glycerone + NADH + H+ | cytosol | 1.1.1.6 | WP_102227997.1 or WP_102227984.1 or WP_092085756.1 | -
ATP:glycerol 3-phosphotransferase | ATP + Glycerol -> ADP + H+ + Glycerol-3-phosphate | cytosol | 2.7.1.30 | WP_102227345.1 | -
Glycerol:NAD+ oxidoreductase | NAD + Glycerol <-> NADH + H+ + D-Glyceraldehyde | cytosol | 1.1.1.-, 1.1.1.1, 1.1.1.21 | WP_180955430.1 or WP_102227795.1 or WP_102227755.1 | -
D-Glyceraldehyde:NAD+ oxidoreductase | H2O + NAD + D-Glyceraldehyde -> Glycerate + NADH + 2 H+ | cytosol | 1.2.1.3 | WP_102227828.1 or WP_102228090.1 | -